Cardiolipin Biosynthesis CL(a-15:0/18:0/19:0/i-19:0) (SMP0239767)

Organism: Homo sapiens
Category: Metabolite Pathway / Metabolic

Description:
Cardiolipin (CL) is an important component of the inner mitochondrial membrane where it constitutes about 20% of the total lipid composition. It is essential for the optimal function of numerous enzymes that are involved in mitochondrial energy metabolism (Wikipedia). Cardiolipin biosynthesis occurs mainly in the mitochondria, but there also exists an alternative synthesis route for CDP-diacylglycerol that takes place in the endoplasmic reticulum. This second route may supplement this pathway. All membrane-localized enzymes are coloured dark green in the image. First, dihydroxyacetone phosphate (or glycerone phosphate) from glycolysis is used by the cytosolic enzyme glycerol-3-phosphate dehydrogenase [NAD(+)] to synthesize sn-glycerol 3-phosphate. Second, the mitochondrial outer membrane enzyme glycerol-3-phosphate acyltransferase esterifies an acyl-group to the sn-1 position of sn-glycerol 3-phosphate to form 1-acyl-sn-glycerol 3-phosphate (lysophosphatidic acid or LPA). Third, the enzyme 1-acyl-sn-glycerol-3-phosphate acyltransferase converts LPA into phosphatidic acid (PA or 1,2-diacyl-sn-glycerol 3-phosphate) by esterifying an acyl-group to the sn-2 position of the glycerol backbone. PA is then transferred to the inner mitochondrial membrane to continue cardiolipin synthesis. Fourth, magnesium-dependent phosphatidate cytidylyltransferase catalyzes the conversion of PA into CDP-diacylglycerol. Fifth, CDP-diacylglycerol--glycerol-3-phosphate 3-phosphatidyltransferase synthesizes phosphatidylglycerophosphate (PGP). Sixth, phosphatidylglycerophosphatase and protein-tyrosine phosphatase dephosphorylates PGP to form phosphatidylglycerol (PG). Last, cardiolipin synthase catalyzes the synthesis of cardiolipin by transferring a phosphatidyl group from a second CDP-diacylglycerol to PG. It requires a divalent metal cation cofactor.

Reactions among these elements:
1. Dihydroxyacetone phosphate + NADH => Glycerol 3-phosphate + NAD; enzyme: Glycerol-3-phosphate dehydrogenase [NAD(+)], cytoplasmic (GPD1)

Proteins:
Glycerol-3-phosphate dehydrogenase [NAD(+)], cytoplasmic (GPD1, P21695); 1-Acyl-sn-glycerol-3-phosphate acyltransferase epsilon (AGPAT5, Q9NUQ2); Phosphatidate cytidylyltransferase 2 (CDS2, O95674); CDP-diacylglycerol--glycerol-3-phosphate 3-phosphatidyltransferase, mitochondrial (PGS1, Q32NB8); Phosphatidylglycerophosphatase and protein-tyrosine phosphatase 1 (PTPMT1, Q8WUK0); Cardiolipin synthase (CRLS1, Q9UJA2); Glycerol-3-phosphate acyltransferase

Genes in the diagram:
GPAM

Metabolites:
Anteisopentadecanoyl-CoA; Coenzyme A; Cytidine monophosphate; Cytidine triphosphate; Dihydroxyacetone phosphate; Glycerol 3-phosphate; Hydrogen Ion; NAD; NADH; PG(16:0/16:0); Phosphate; Pyrophosphate; Stearoyl-CoA; Water

References:
PMID 16678169, PMID 21173190, PMID 22409430, PMID 16460752, PMID 24549054, PMID 7772607, PMID 14702039, PMID 17974005